Oscillatoria-nigro-viridis (paromita98/RECONSTRUCTION-OF-GENOME-SCALE-METABOLIC-MODEL): gamma-resorcylate degradation II
Organism: an organism or community that the file does not name
3 reactions and 3 genes.

- H+ + NADH + Maleylacetate → NAD + 3-Oxoadipate in the cytosol. 3-oxoadipate:NAD+ oxidoreductase (EC 1.3.1.32), encoded by NC_019729_1_153372_151996 or NC_019729_1_3263747_3262245 or NC_019729_1_976264_977718.
- H+ + NADPH + Maleylacetate → NADP + 3-Oxoadipate in the cytosol. 3-oxoadipate:NADP+ oxidoreductase (EC 1.3.1.32), encoded by NC_019729_1_153372_151996 or NC_019729_1_3263747_3262245 or NC_019729_1_976264_977718.
- H+ + NADH + 5-Methylmaleylacetate → NAD + 2-Methyl-3-oxoadipate in the cytosol. maleylacetate reductase (EC 1.3.1.32), encoded by NC_019729_1_153372_151996 or NC_019729_1_3263747_3262245 or NC_019729_1_976264_977718.